# Cardiolipin Biosynthesis CL(i-14:0/a-17:0/20:0/i-20:0) (SMP0368575)

Organism: Homo sapiens
Category: Metabolite Pathway / Metabolic

## Description
Cardiolipin (CL) is an important component of the inner mitochondrial membrane where it constitutes about 20% of the total lipid composition. It is essential for the optimal function of numerous enzymes that are involved in mitochondrial energy metabolism (Wikipedia). Cardiolipin biosynthesis occurs mainly in the mitochondria, but there also exists an alternative synthesis route for CDP-diacylglycerol that takes place in the endoplasmic reticulum. This second route may supplement this pathway. All membrane-localized enzymes are coloured dark green in the image. First, dihydroxyacetone phosphate (or glycerone phosphate) from glycolysis is used by the cytosolic enzyme glycerol-3-phosphate dehydrogenase [NAD(+)] to synthesize sn-glycerol 3-phosphate. Second, the mitochondrial outer membrane enzyme glycerol-3-phosphate acyltransferase esterifies an acyl-group to the sn-1 position of sn-glycerol 3-phosphate to form 1-acyl-sn-glycerol 3-phosphate (lysophosphatidic acid or LPA). Third, the enzyme 1-acyl-sn-glycerol-3-phosphate acyltransferase converts LPA into phosphatidic acid (PA or 1,2-diacyl-sn-glycerol 3-phosphate) by esterifying an acyl-group to the sn-2 position of the glycerol backbone. PA is then transferred to the inner mitochondrial membrane to continue cardiolipin synthesis. Fourth, magnesium-dependent phosphatidate cytidylyltransferase catalyzes the conversion of PA into CDP-diacylglycerol. Fifth, CDP-diacylglycerol--glycerol-3-phosphate 3-phosphatidyltransferase synthesizes phosphatidylglycerophosphate (PGP). Sixth, phosphatidylglycerophosphatase and protein-tyrosine phosphatase dephosphorylates PGP to form phosphatidylglycerol (PG). Last, cardiolipin synthase catalyzes the synthesis of cardiolipin by transferring a phosphatidyl group from a second CDP-diacylglycerol to PG. It requires a divalent metal cation cofactor.

## Proteins
Glycerol-3-phosphate dehydrogenase [NAD(+)], cytoplasmic (GPD1, P21695); 1-Acyl-sn-glycerol-3-phosphate acyltransferase epsilon (AGPAT5, Q9NUQ2); Phosphatidate cytidylyltransferase 2 (CDS2, O95674); CDP-diacylglycerol--glycerol-3-phosphate 3-phosphatidyltransferase, mitochondrial (PGS1, Q32NB8); Phosphatidylglycerophosphatase and protein-tyrosine phosphatase 1 (PTPMT1, Q8WUK0); Cardiolipin synthase (CRLS1, Q9UJA2); Glycerol-3-phosphate acyltransferase

## Genes in the diagram
GPAM

## Metabolites
Anteisoheptadecanoyl-CoA; CDP-DG(i-14:0/a-17:0); Coenzyme A; Cytidine monophosphate; Cytidine triphosphate; Dihydroxyacetone phosphate; Glycerol 3-phosphate; Hydrogen Ion; Isotetradecanoyl-CoA; LysoPA(i-14:0/0:0); NAD; NADH; PA(i-14:0/a-17:0); PG(16:0/16:0); PGP(i-14:0/a-17:0); Phosphate; Pyrophosphate; Water

## Reactions among these elements
1. Dihydroxyacetone phosphate + NADH => Glycerol 3-phosphate + NAD; catalyst: Glycerol-3-phosphate dehydrogenase [NAD(+)], cytoplasmic (GPD1)
2. Isotetradecanoyl-CoA + Glycerol 3-phosphate => Coenzyme A + LysoPA(i-14:0/0:0); catalyst: Glycerol-3-phosphate acyltransferase (GPAM)
3. LysoPA(i-14:0/0:0) + Anteisoheptadecanoyl-CoA => PA(i-14:0/a-17:0) + Coenzyme A; catalyst: 1-Acyl-sn-glycerol-3-phosphate acyltransferase epsilon (AGPAT5)
4. Cytidine triphosphate + PA(i-14:0/a-17:0) => Pyrophosphate + CDP-DG(i-14:0/a-17:0); catalyst: Phosphatidate cytidylyltransferase 2 (CDS2)
5. CDP-DG(i-14:0/a-17:0) + Glycerol 3-phosphate => PGP(i-14:0/a-17:0) + Cytidine monophosphate; catalyst: CDP-diacylglycerol--glycerol-3-phosphate 3-phosphatidyltransferase, mitochondrial (PGS1)

## References
PMID 16678169, PMID 21173190, PMID 22409430, PMID 16460752, PMID 24549054, PMID 7772607, PMID 14702039, PMID 17974005